LPL_RA8 (Devlin-Moyer/macaw): type I lipoteichoic acid biosynthesis (S. aureus)
Organism: Lactiplantibacillus plantarum WCFS1
8 reactions and 10 genes.

- di-trans,octa-cis-undecaprenyl phosphate + UDP-N-acetyl-alpha-D-glucosamine -> N-acetyl-alpha-D-glucosaminyl-phospho-ditrans,octacis-undecaprenol + UDP in the system. undecaprenyl phosphate-N-acetyl-alpha-D-glucosamine transferase, encoded by lp_1430 or lp_2071.
- alpha-D-glucopyranose 1-phosphate + H+ + UTP <-> UDP-alpha-D-glucose + diphosphate in the system. UDP-glucose pyrophosphorylase;UTP-glucose-1-phosphate uridylyltransferase;UTP:glucose-1-phosphate uridylyltransferase;UDP-galactose/glucose pyrophosphorylase;UDP-D-glucose pyrophosphorylase;UTP--glucose-1-phosphate uridylyltransferase;UTPmdashglucose-1-phosphate uridylyltransferase (EC 2.7.7.64, 2.7.7.9), encoded by lp_0757. PMID 16829585.
- L-1-PHOSPHATIDYL-GLYCEROL + Diglucosyl-diacylglycerol -> 1,2-Diacyl-sn-glycerol + 1,2-diacyl-3-O-[6-O-(sn-glycerol phospho)-(beta-D-glucopyranosyl-(1->6)-O-beta-D-glucopyranosyl)]-sn-glycerol in the system. lipoteichoic acid glycerol phosphate primase, encoded by lp_1283 or lp_2580.
- ATP + 1,2-Diacyl-sn-glycerol -> ADP + 1-acyl-2-hexadecenoyl-sn-glycero-3-phosphate + H+ in the system. diacylglycerol kinase (EC 2.7.1.107), encoded by lp_1150.
- CTP + 1-acyl-2-hexadecenoyl-sn-glycero-3-phosphate + H+ -> CDP-DAG + diphosphate in the system. phosphatidate cytidylyltransferase;CDP-diacylglycerol synthase;CTP:phosphatidate cytidyltransferase (EC 2.7.7.41), encoded by lp_2050.
- CDP-DAG + sn-glycerol 3-phosphate -> CMP + 1-(3-sn-phosphatidyl)-sn-glycerol 3-phosphate + H+ in the system. phosphatidylglycerophosphate synthase;phosphatidylglycerolphosphate synthase;CDP-diacylglycerol--glycerol-3-phosphate 3-phosphatidyltransferase;CDP-diacylglycerol glycerol-3-phosphate 3-phosphatidyltransferase (EC 2.7.8.5), encoded by lp_2303.
- ATP + D-alanine + ACP -> AMP + D-Ala-DltC + diphosphate in the system. D-alanine--[D-alanyl carrier protein] ligase;D-alanine--[D-alanine carrier protein] ligase, encoded by lp_2019.
- D-Ala-DltC + L-1-PHOSPHATIDYL-GLYCEROL -> 1-Phosphatidyl-2-O-D-Ala-Glycerol + ACP in the system. D-alanine carrier protein:PG D-alanyltransferase, encoded by lp_2016.